Tryptophan metabolism in Bacillus mycoides VD078
Subsystem of AGORA2 Bacillus mycoides VD078, a genome-scale metabolic model of Bacillus mycoides VD078, version 2.01. It holds 19 reactions and 43 genes.

reaction | equation | compartment | EC | gene rule | PMID
Acetyl Coenzyme A C-Acetyltransferase | 2 Acetyl-CoA <-> Acetoacetyl-CoA + Coenzyme A | cytosol | 2.3.1.9 | III_RS01030 or (III_RS07405 or III_RS09525 or III_RS02595) or (WP_002089769.1 or WP_001206332.1 or III_RS02595 or III_RS09525 or WP_002128911.1 or III_RS07405 or WP_002128514.1) | -
2-Aminomuconate Reductase | 2-aminomuconate(2-) + Water + proton + Nicotinamide adenine dinucleotide phosphate - reduced -> 2-oxoadipate(2-) + Nicotinamide adenine dinucleotide phosphate + Ammonium | cytosol | 1.5.1.- | WP_002124887.1 | -
anthranilate synthase | chorismate + L-glutamine -> anthranilate + L-glutamate + proton + Pyruvate | cytosol | 4.1.3.27 | 1053227.3.4221_2.peg or 1053227.3.4222_1.peg | -
anthranilate phosphoribosyltransferase | anthranilate + 5-Phospho-alpha-D-ribose 1-diphosphate -> Diphosphate + N-(5-Phospho-D-ribosyl)anthranilate | cytosol | 2.4.2.18 | 1053227.3.4220_5.peg | -
phosphoribosylanthranilate isomerase | N-(5-Phospho-D-ribosyl)anthranilate <-> 1-(2-Carboxyphenylamino)-1-deoxy-D-ribulose 5-phosphate | cytosol | 5.3.1.24 | 1053227.3.4218_6.peg | -
indole-3-glycerol-phosphate synthase | 1-(2-Carboxyphenylamino)-1-deoxy-D-ribulose 5-phosphate + proton -> C-(3-Indolyl)-glycerol 3-phosphate + Carbon dioxide + Water | cytosol | 4.1.1.48 | 1053227.3.4219_9.peg | -
tryptophan synthase (indoleglycerol phosphate) | C-(3-Indolyl)-glycerol 3-phosphate + L-serine -> Glyceraldehyde 3-phosphate + Water + L-tryptophan | cytosol | 4.2.1.20 | 1053227.3.4216_10.peg or 1053227.3.4217_11.peg | -
(1S,2R)-1-C-(indol-3-yl)glycerol 3-phosphate | C-(3-Indolyl)-glycerol 3-phosphate <-> Glyceraldehyde 3-phosphate + Indole | cytosol | 4.2.1.20 | (III_RS20350 and III_RS20355) or III_RS05245 | -
tryptophan synthase (indole) | Indole + L-serine -> Water + L-tryptophan | cytosol | 4.2.1.122, 4.2.1.20 | (III_RS20350 and III_RS20355) or III_RS05245 | -
Tryptophan 2-monooxygenase | O2 + L-tryptophan -> Carbon dioxide + Water + Indole-3-acetamide | cytosol | 1.13.12.3 | III_RS17300 or III_RS16875 | -
L-Tryptophan:Oxygen 2, 3-Oxidoreductase (Decyclizing) | O2 + L-tryptophan -> N-formyl-L-kynurenine | cytosol | 1.13.11.11, 1.13.11.52 | (WP_002127699.1 or III_RS13610) or (WP_002127699.1 or III_RS13610) | -
N-Formyl-L-Kynurenine Amidohydrolase | N-formyl-L-kynurenine + Water -> L-kynurenine + Formate + proton | cytosol | 3.5.1.9 | III_RS13605 or WP_002065849.1 | -
anthranilate synthase 2 | chorismate + Ammonium -> anthranilate + Water + proton + Pyruvate | cytosol | 4.1.3.27 | (III_RS20380 and III_RS20375) or (WP_002168448.1 or III_RS15570) | -
5-(2-Formylethyl)-4,6-dihydroxypicolinate: NADP+ Oxidoreductase | 5-(beta-Formylethyl)-4,6-dihydroxypicolinate + Water + Nicotinamide adenine dinucleotide phosphate <-> 5-(beta-Carboxyethyl)-4,6-dihydroxypicolinate + 2 proton + Nicotinamide adenine dinucleotide phosphate - reduced | cytosol | - | III_RS15160 or WP_002168402.1 or III_RS08525 or WP_002014577.1 | -
5-(2-Formylethyl)-4,6-dihydroxypicolinate: NAD+ Oxidoreductase | 5-(beta-Formylethyl)-4,6-dihydroxypicolinate + Water + Nicotinamide adenine dinucleotide <-> 5-(beta-Carboxyethyl)-4,6-dihydroxypicolinate + 2 proton + Nicotinamide adenine dinucleotide - reduced | cytosol | - | WP_002168402.1 or III_RS15160 or WP_002014577.1 or III_RS08525 | -
3-Hydroxy-L-Kynurenine Hydrolase | Water + 3-hydroxy-L-kynurenine -> 3-hydroxyanthranilate + L-alanine | cytosol | 3.7.1.3 | III_RS13600 or WP_002168240.1 | -
Catalase | 2 3-hydroxyanthranilate + 4 O2 -> Cinnavalininate + 2 Hydrogen peroxide + 4 proton + 2 superoxide | cytosol | 1.11.1.6 | III_RS03770 or WP_002168907.1 or III_RS12310 or III_RS20805 or WP_002168121.1 | -
Picolinic Acid Decarboxylase | cis,cis-2-amino-3-(3-oxoprop-1-enyl)but-2-enedioate + proton -> 2-aminomuconate 6-semialdehyde(1-) + Carbon dioxide | cytosol | 4.1.1.45 | WP_002167516.1 | -
serotonin O-methyltransferase | 5-Methyltetrahydrofolate + Serotonin <-> 5-Methoxytryptamine + proton + 5,6,7,8-Tetrahydrofolate | cytosol | - | III_RS20520 or WP_002168897.1 | -

Genes: III_RS01030, III_RS07405, III_RS09525, III_RS02595, WP_002089769.1, WP_001206332.1, WP_002128911.1, WP_002128514.1, WP_002124887.1, 1053227.3.4220_5.peg, 1053227.3.4221_2.peg, 1053227.3.4222_1.peg, III_RS20380, III_RS20375, WP_002168448.1, III_RS15570, III_RS15160, WP_002168402.1, III_RS08525, WP_002014577.1, III_RS13605, WP_002065849.1, III_RS13600, WP_002168240.1, III_RS03770, WP_002168907.1, III_RS12310, III_RS20805, WP_002168121.1, 1053227.3.4219_9.peg, III_RS17300, III_RS16875, WP_002167516.1, 1053227.3.4218_6.peg, III_RS20520, WP_002168897.1, WP_002127699.1, III_RS13610, 1053227.3.4216_10.peg, 1053227.3.4217_11.peg, III_RS20350, III_RS20355, III_RS05245